One subsystem of Gut microbiome atlas model msp_1344c, a genome-scale metabolic model of Bacteroides acidifaciens (metagenomic species pangenome msp_1344c): 46 reactions.
The model file names no subsystems; reactions are grouped by the subsystem or pathway that their identifiers have in BiGG, VMH, KEGG or MetaCyc, so a group may be only a fragment of its pathway.

- ATP + Acetyl-CoA + H2CO3 <=> ADP + Phosphate + H+ + Malonyl-CoA in the cytosol. Acetyl-CoA:carbon-dioxide ligase (ADP-forming) (EC 6.4.1.2), no gene assigned.
- (R)-3-Hydroxybutanoyl-[acyl-carrier protein] <=> H2O + But-2-enoyl-[acyl-carrier protein] in the cytosol. (3R)-3-Hydroxybutanoyl-[acyl-carrier-protein] hydro-lyase (EC 4.2.1.58), no gene assigned.
- NADH + H+ + But-2-enoyl-[acyl-carrier protein] => NAD + Butyryl-ACP in the cytosol. Butyryl-[acyl-carrier protein]:malonyl-CoA (EC 1.3.1.9, 2.3.1.86), no gene assigned.
- H+ + Butyryl-ACP + Malonyl-acyl-carrierprotein- => CO2 + 3-Oxohexanoyl-[acp] + ACP in the cytosol. butyryl-[acyl-carrier protein]:malonyl-[acyl-carrier-protein] (EC 2.3.1.41, 2.3.1.85, 2.3.1.86, 2.3.1.179, 2.3.1.180), no gene assigned.
- NADPH + H+ + 3-Oxohexanoyl-[acp] => NADP + D-3-Hydroxyhexanoyl-[acp] in the cytosol. (3R)-3-Hydroxyhexanoyl-[acyl-carrier-protein]:NADP+ oxidoreductase (EC 1.1.1.100, 2.3.1.85, 2.3.1.86), no gene assigned.
- D-3-Hydroxyhexanoyl-[acp] <=> H2O + (2E)-Hexenoyl-[acp] in the cytosol. (3R)-3-Hydroxybutanoyl-[acyl-carrier-protein] hydro-lyase (EC 2.3.1.85, 2.3.1.86, 4.2.1.58), no gene assigned.
- NADH + H+ + (2E)-Hexenoyl-[acp] => NAD + Hexanoyl-ACP in the cytosol. Hexanoyl-[acyl-carrier protein]:malonyl-CoA (EC 1.3.1.9, 2.3.1.86), no gene assigned.
- H+ + Hexanoyl-ACP + Malonyl-acyl-carrierprotein- => CO2 + 3-oxooctanoyl-acp + ACP in the cytosol. hexanoyl-[acyl-carrier protein]:malonyl-[acyl-carrier-protein] (EC 2.3.1.41, 2.3.1.85, 2.3.1.86, 2.3.1.179, 2.3.1.180), no gene assigned.
- NADPH + H+ + 3-oxooctanoyl-acp => NADP + (R)-3-Hydroxyoctanoyl-[acyl-carrier protein] in the cytosol. (3R)-3-Hydroxyoctanoyl-[acyl-carrier-protein]:NADP+ oxidoreductase (EC 1.1.1.100, 2.3.1.85, 2.3.1.86), no gene assigned.
- (R)-3-Hydroxyoctanoyl-[acyl-carrier protein] <=> H2O + (2E)-Octenoyl-[acp] in the cytosol. (3R)-3-Hydroxybutanoyl-[acyl-carrier-protein] hydro-lyase (EC 2.3.1.85, 2.3.1.86, 4.2.1.58, 4.2.1.59, 4.2.1.61), no gene assigned.
- NADH + H+ + (2E)-Octenoyl-[acp] => NAD + Octanoyl-ACP in the cytosol. Octanoyl-[acyl-carrier protein]:malonyl-CoA (EC 1.3.1.9, 2.3.1.86), no gene assigned.
- H+ + Octanoyl-ACP + Malonyl-acyl-carrierprotein- => CO2 + 3-oxodecanoyl-acp + ACP in the cytosol. Octanoyl-[acyl-carrier protein]:malonyl-[acyl-carrier-protein] (EC 2.3.1.41, 2.3.1.85, 2.3.1.86, 2.3.1.179, 2.3.1.180), no gene assigned.
- NADPH + H+ + 3-oxodecanoyl-acp => NADP + (R)-3-Hydroxydecanoyl-[acyl-carrier protein] in the cytosol. (3R)-3-Hydroxydecanoyl-[acyl-carrier-protein]:NADP+ oxidoreductase (EC 1.1.1.100, 2.3.1.85, 2.3.1.86), no gene assigned.
- (R)-3-Hydroxydecanoyl-[acyl-carrier protein] <=> H2O + (2E)-Decenoyl-[acp] in the cytosol. (3R)-3-Hydroxybutanoyl-[acyl-carrier-protein] hydro-lyase (EC 2.3.1.85, 2.3.1.86, 4.2.1.58, 4.2.1.60, 4.2.1.61), no gene assigned.
- NADH + H+ + (2E)-Decenoyl-[acp] => NAD + Decanoyl-ACP in the cytosol. Decanoyl-[acyl-carrier protein]:malonyl-CoA (EC 1.3.1.9, 2.3.1.86), no gene assigned.
- H+ + Decanoyl-ACP + Malonyl-acyl-carrierprotein- => CO2 + 3-oxododecanoyl-acp + ACP in the cytosol. Decanoyl-[acyl-carrier protein]:malonyl-[acyl-carrier-protein] (EC 2.3.1.41, 2.3.1.85, 2.3.1.86, 2.3.1.179, 2.3.1.180), no gene assigned.
- NADPH + H+ + 3-oxododecanoyl-acp => NADP + D-3-Hydroxydodecanoyl-[acp] in the cytosol. (3R)-3-Hydroxydodecanoyl-[acyl-carrier-protein]:NADP+ oxidoreductase (EC 1.1.1.100, 2.3.1.85, 2.3.1.86), no gene assigned.
- D-3-Hydroxydodecanoyl-[acp] <=> H2O + (2E)-Dodecenoyl-[acp] in the cytosol. (3R)-3-Hydroxybutanoyl-[acyl-carrier-protein] hydro-lyase (EC 2.3.1.85, 2.3.1.86, 4.2.1.58, 4.2.1.60, 4.2.1.61), no gene assigned.
- NADH + H+ + (2E)-Dodecenoyl-[acp] => NAD + Dodecanoyl-ACP in the cytosol. Dodecanoyl-[acyl-carrier protein]:malonyl-CoA (EC 1.3.1.9, 2.3.1.86), no gene assigned.
- H+ + Dodecanoyl-ACP + Malonyl-acyl-carrierprotein- => CO2 + 3-oxotetradecanoyl-acp + ACP in the cytosol. dodecanoyl-[acyl-carrier-protein]:malonyl-[acyl-carrier-protein] (EC 2.3.1.41, 2.3.1.85, 2.3.1.86, 2.3.1.179, 2.3.1.180), no gene assigned.
- NADPH + H+ + 3-oxotetradecanoyl-acp => NADP + HMA in the cytosol. (3R)-3-Hydroxytetradecanoyl-[acyl-carrier-protein]:NADP+ (EC 1.1.1.100, 2.3.1.85, 2.3.1.86), no gene assigned.
- HMA <=> H2O + (2E)-Tetradecenoyl-[acp] in the cytosol. (3R)-3-Hydroxypalmitoyl-[acyl-carrier-protein] hydro-lyase (EC 2.3.1.85, 2.3.1.86, 4.2.1.61), no gene assigned.
- NADH + H+ + (2E)-Tetradecenoyl-[acp] => NAD + Myristoyl-ACP in the cytosol. Tetradecanoyl-[acyl-carrier protein]:malonyl-CoA (EC 1.3.1.9, 2.3.1.86), no gene assigned.
- H+ + Myristoyl-ACP + Malonyl-acyl-carrierprotein- => CO2 + 3-oxohexadecanoyl-acp + ACP in the cytosol. Tetradecanoyl-[acyl-carrier protein]:malonyl-[acyl-carrier-protein] (EC 2.3.1.41, 2.3.1.85, 2.3.1.86, 2.3.1.179, 2.3.1.180), no gene assigned.
- NADPH + H+ + 3-oxohexadecanoyl-acp => NADP + R-3-hydroxypalmitoyl-acyl-carrierprotein- in the cytosol. (3R)-3-Hydroxypalmitoyl-[acyl-carrier-protein]:NADP+ oxidoreductase (EC 1.1.1.100, 2.3.1.85, 2.3.1.86), no gene assigned.
- R-3-hydroxypalmitoyl-acyl-carrierprotein- <=> H2O + (2E)-Hexadecenoyl-[acp] in the cytosol. (3R)-3-Hydroxypalmitoyl-[acyl-carrier-protein] hydro-lyase (EC 2.3.1.85, 2.3.1.86, 4.2.1.61), no gene assigned.
- NADH + H+ + (2E)-Hexadecenoyl-[acp] => NAD + hexadecanoyl-acp in the cytosol. Hexadecanoyl-[acyl-carrier protein]:malonyl-CoA (EC 1.3.1.9, 2.3.1.86), no gene assigned.
- H2O + hexadecanoyl-acp => H+ + Palmitate + ACP in the cytosol. Oleoyl-[acyl-carrier-protein] hydrolase (EC 2.3.1.85, 3.1.2.14), no gene assigned.
- ATP + CoA + H+ + Palmitate => PPi + AMP + Palmitoyl-CoA in the cytosol. Palmitate:CoA ligase (AMP-forming) (EC 6.2.1.3), no gene assigned.
- NADPH + H+ + (2E)-Hexadecenoyl-[acp] => NADP + hexadecanoyl-acp in the cytosol. Hexadecanoyl-[acyl-carrier protein:malonyl-CoA (EC 1.3.1.10, 2.3.1.85), no gene assigned.
- H2O + Myristoyl-ACP => H+ + Myristic acid + ACP in the cytosol. fatty-acyl-ACP hydrolase (EC 3.1.2.14), no gene assigned.
- NADPH + H+ + (2E)-Tetradecenoyl-[acp] => NADP + Myristoyl-ACP in the cytosol. Tetradecanoyl-[acyl-carrier protein]:malonyl-CoA (EC 1.3.1.10, 2.3.1.85), no gene assigned.
- H2O + Dodecanoyl-ACP => H+ + ddca + ACP in the cytosol. Dodecanoyl-[acyl-carrier-protein] hydrolase (EC 3.1.2.21, 3.1.2.14), no gene assigned.
- NADPH + H+ + (2E)-Dodecenoyl-[acp] => NADP + Dodecanoyl-ACP in the cytosol. Dodecanoyl-[acyl-carrier protein]: malonyl-CoA (EC 1.3.1.10, 2.3.1.85), no gene assigned.
- H2O + Decanoyl-ACP => H+ + Decanoate + ACP in the cytosol. fatty-acyl-ACP hydrolase (EC 3.1.2.14, 3.1.2.-), no gene assigned.
- NADPH + H+ + (2E)-Decenoyl-[acp] => NADP + Decanoyl-ACP in the cytosol. Decanoyl-[acyl-carrier protein]:malonyl-CoA (EC 1.3.1.10, 2.3.1.85), no gene assigned.
- H2O + Octanoyl-ACP => H+ + octanoate + ACP in the cytosol. fatty-acyl-ACP hydrolase (EC 3.1.2.14, 3.1.2.-), no gene assigned.
- NADPH + H+ + (2E)-Octenoyl-[acp] => NADP + Octanoyl-ACP in the cytosol. Octanoyl-[acyl-carrier protein]:malonyl-CoA (EC 1.3.1.10, 2.3.1.85), no gene assigned.
- NADPH + H+ + (2E)-Hexenoyl-[acp] => NADP + Hexanoyl-ACP in the cytosol. Hexanoyl-[acyl-carrier protein]:oxoacyl- and enoyl-reducing and (EC 1.3.1.10, 2.3.1.85), no gene assigned.
- NADPH + H+ + But-2-enoyl-[acyl-carrier protein] => NADP + Butyryl-ACP in the cytosol. Butyryl-[acyl-carrier protein]:malonyl-CoA (EC 1.3.1.10), no gene assigned.
- NADP + (R)-3-Hydroxybutanoyl-[acyl-carrier protein] <=> NADPH + H+ + Acetoacetyl-ACP in the cytosol. (3R)-3-Hydroxybutanoyl-[acyl-carrier protein]:NADP+ oxidoreductase (EC 1.1.1.100, 2.3.1.85, 2.3.1.86), no gene assigned.
- H+ + Malonyl-acyl-carrierprotein- + Acetyl-ACP => CO2 + Acetoacetyl-ACP + ACP in the cytosol. Acyl-[acyl-carrier-protein]:malonyl-[acyl-carrier-protein] (EC 2.3.1.41, 2.3.1.85, 2.3.1.86, 2.3.1.179, 2.3.1.180), no gene assigned.
- H2O + Octadecenoyl-ACP => H+ + Oleate + ACP in the cytosol. Oleoyl-[acyl-carrier-protein] hydrolase (EC 3.1.2.14), no gene assigned.
- NADPH + H+ + 3-Oxostearoyl-[acp] => NADP + 3-Hydroxystearoyl-[acp] in the cytosol. 3oxoacyl-acp reductase (c18:0) (EC 1.1.1.100), no gene assigned.
- NADH + H+ + (2E)-Octadecenoyl-[acp] => NAD + Stearoyl-[acyl-carrier protein] in the cytosol. rxn07579 (EC 1.3.1.-), no gene assigned.
- H2O + Octadecanoyl-ACP => H+ + ocdca + ACP in the cytosol. fatty-acyl-ACP hydrolase (EC 3.1.2.14), no gene assigned.

Subsystem: Fatty acid biosynthesis